AGORA2 Helicobacter pylori NQ4076: Lysine metabolism
Organism: Helicobacter pylori NQ4076
13 reactions and 14 genes.
Reactions are grouped by the subsystem they have in other AGORA2 strains.

reaction | equation | compartment | EC | gene rule | PMID
ACCOALYS2: Lysine biosynthesis AAA pathway 2/AcetylCoA to Lysine | N2-Acetyl-L-aminoadipyl-delta-phosphate + NADPH → N2-Acetyl-L-aminoadipate semialdehyde + NADP+ + phosphate | cytoplasm | - | WP_000845154.1 or DV70_RS07520 | -
CELYSOR: N2-(D-1-carboxylethyl)-L-lysine:NADP+ oxidoreductase (L-lysine-forming) | H2O + Lysopine + NADP+ ⇌ H+ + L-lysine + NADPH + Pyruvate | cytoplasm | - | WP_000404517.1 or DV70_RS07370 | -
LYSDC: lysine decarboxylase | H+ + L-lysine → 1,5-Diaminopentane + CO2 | cytoplasm | 4.1.1.18 | WP_001158605.1 or DV70_RS03340 | -
DHDPS: dihydrodipicolinate synthase | L-Aspartate 4-semialdehyde + Pyruvate → 2,3-Dihydrodipicolinate + 2 H2O + H+ | cytoplasm | 4.3.3.7 | - | -
DHDPRyr: Dihydrodipicolinate reductase (NADPH), reversible | 2,3-Dihydrodipicolinate + H+ + NADPH ⇌ NADP+ + 2,3,4,5-Tetrahydrodipicolinate | cytoplasm | 1.3.1.26 | - | -
L2A6OD2s: 2,3,4,5-Tetrahydrodipicolinate conversion to L-2-Amino-6-oxopimelate (spontaneous) | H2O + H+ + 2,3,4,5-Tetrahydrodipicolinate → L-2-Amino-6-oxopimelate | cytoplasm | - | - | -
L2A6ODs: L-2-Amino-6-oxopimelate conversion to 2,3,4,5-Tetrahydrodipicolinate (spontaneous) | L-2-Amino-6-oxopimelate → H2O + H+ + 2,3,4,5-Tetrahydrodipicolinate | cytoplasm | - | - | -
THDPS: tetrahydrodipicolinate succinylase | H2O + Succinyl-CoA + 2,3,4,5-Tetrahydrodipicolinate → CoA + N-Succinyl-2-L-amino-6-oxoheptanedioate | cytoplasm | 2.3.1.117 | DV70_RS05590 or DV70_RS05590 | -
SACCRPOR: N6-(L-1,3-Dicarboxypropyl)-L-lysine:NAD+ oxidoreductase | H2O + NAD+ + L-saccharopinate(1-) ⇌ L-allysine + L-glutamate + H+ + NADH | cytoplasm | - | WP_025445933.1 | -
SDPDS: succinyl-diaminopimelate desuccinylase | H2O + N-Succinyl-LL-2,6-diaminoheptanedioate → LL-2,6-Diaminoheptanedioate + Succinate | cytoplasm | 3.5.1.18 | DV70_RS03665 | -
DAPE: diaminopimelate epimerase | LL-2,6-Diaminoheptanedioate ⇌ meso-2,6-Diaminoheptanedioate | cytoplasm | 5.1.1.7 | DV70_RS05305 or WP_000232489.1 | -
DAPDC: diaminopimelate decarboxylase | meso-2,6-Diaminoheptanedioate + H+ → CO2 + L-lysine | cytoplasm | 4.1.1.20 | WP_000483644.1 or DV70_RS04060 | -
r0396: rxn01421 | 2-oxoadipate(2-) + NAD+ + Ammonium ⇌ 2-aminomuconate(2-) + H2O + H+ + NADH | cytoplasm | - | WP_001169390.1 | -